Pyrimidine metabolism in an organism or community that the file does not name
Subsystem of bin60.mdl (vicru93/Community-scale-metabolic-modelling-in-AD), a genome-scale metabolic model of an organism or community that the file does not name. It holds 35 reactions and 32 genes.
The model file names no subsystems; reactions are grouped by the subsystem or pathway that their identifiers have in BiGG, VMH, KEGG or MetaCyc, so a group may be only a fragment of its pathway.

reaction | equation | compartment | EC | gene rule | PMID
rxn00364_c0: ATP:CMP phosphotransferase | ATP + CMP + H+ <-> ADP + CDP | cytosol | 2.7.4.25, 2.7.4.14 | bin60.fa_assembly.RAST.CDS.1340_mRNA and bin60.fa_assembly.RAST.CDS.787 and bin60.fa_assembly.RAST.CDS.1340 and bin60.fa_assembly.RAST.CDS.787_mRNA | -
rxn00409_c0: ATP:CDP phosphotransferase | ATP + CDP <-> ADP + CTP | cytosol | 2.7.4.6 | bin60.fa_assembly.RAST.CDS.506_mRNA and bin60.fa_assembly.RAST.CDS.506 | -
rxn05235_c0: 2'-Deoxyuridine 5'-triphosphate:oxydized-thioredoxin 2'-oxidoreductase | CTP + trdrd -> H2O + dCTP + trdox | cytosol | 1.17.4.2 | bin60.fa_assembly.RAST.CDS.994 and bin60.fa_assembly.RAST.CDS.994_mRNA | -
rxn01673_c0: ATP:dCDP phosphotransferase | ATP + dCDP <-> ADP + dCTP | cytosol | 2.7.4.6 | bin60.fa_assembly.RAST.CDS.506_mRNA and bin60.fa_assembly.RAST.CDS.506 | -
rxn05289_c0: NADPH:oxidized-thioredoxin oxidoreductase | NADPH + H+ + trdox <-> NADP + trdrd | cytosol | 1.8.1.9, 1.6.4.5 | bin60.fa_assembly.RAST.CDS.1423 and bin60.fa_assembly.RAST.CDS.1423_mRNA | -
rxn05236_c0: 2'-Deoxyuridine 5'-triphosphate:oxydized-thioredoxin 2'-oxidoreductase | UTP + trdrd -> H2O + dUTP + trdox | cytosol | 1.17.4.2 | bin60.fa_assembly.RAST.CDS.994 and bin60.fa_assembly.RAST.CDS.994_mRNA | -
rxn01678_c0: ATP:dUDP phosphotransferase | ATP + dUDP <-> ADP + dUTP | cytosol | 2.7.4.6 | bin60.fa_assembly.RAST.CDS.506_mRNA and bin60.fa_assembly.RAST.CDS.506 | -
rxn00367_c0: CTP diphosphohydrolase (diphosphate-forming) | H2O + CTP -> PPi + CMP + 2 H+ | cytosol | 3.6.1.-, 3.6.1.65, 3.6.1.8 | bin60.fa_assembly.RAST.CDS.1065 and bin60.fa_assembly.RAST.CDS.493_mRNA and bin60.fa_assembly.RAST.CDS.493 | -
rxn00107_c0: ATP:2'-deoxy-5-hydroxymethylcytidine-5'-diphosphate phosphotransferase | ATP + 2'-Deoxy-5-hydroxymethylcytidine-5'-diphosphate -> ADP + 2'-Deoxy-5-hydroxymethylcytidine-5'-triphosphate | cytosol | 2.7.4.6 | bin60.fa_assembly.RAST.CDS.506_mRNA and bin60.fa_assembly.RAST.CDS.506 | -
rxn01219_c0: ATP:dCMP phosphotransferase | ATP + H+ + dCMP <-> ADP + dCDP | cytosol | 2.7.4.25, 2.7.4.14 | bin60.fa_assembly.RAST.CDS.1340_mRNA and bin60.fa_assembly.RAST.CDS.787 and bin60.fa_assembly.RAST.CDS.1340 and bin60.fa_assembly.RAST.CDS.787_mRNA | -
rxn01218_c0: 2'-Deoxycytidine 5'-monophosphate phosphohydrolase | H2O + dCMP -> Phosphate + Deoxycytidine | cytosol | 3.1.3.-, 3.1.3.5 | bin60.fa_assembly.RAST.CDS.501 and bin60.fa_assembly.RAST.CDS.1306_mRNA and bin60.fa_assembly.RAST.CDS.1306 and bin60.fa_assembly.RAST.CDS.501_mRNA | -
rxn01217_c0: dCMP aminohydrolase | H2O + H+ + dCMP -> NH3 + dUMP | cytosol | 3.5.4.12 | bin60.fa_assembly.RAST.CDS.636_mRNA and bin60.fa_assembly.RAST.CDS.636 and bin60.fa_assembly.RAST.CDS.72 | -
rxn01517_c0: ATP:dUMP phosphotransferase | ATP + H+ + dUMP <-> ADP + dUDP | cytosol | 2.7.4.4, 2.7.4.9 | bin60.fa_assembly.RAST.CDS.750_mRNA and bin60.fa_assembly.RAST.CDS.1205_mRNA and bin60.fa_assembly.RAST.CDS.1205 and bin60.fa_assembly.RAST.CDS.750 | -
rxn01521_c0: 2'-Deoxyuridine 5'-monophosphate phosphohydrolase | H2O + dUMP -> Phosphate + Deoxyuridine | cytosol | 3.1.3.5 | bin60.fa_assembly.RAST.CDS.501 and bin60.fa_assembly.RAST.CDS.1306_mRNA and bin60.fa_assembly.RAST.CDS.1306 and bin60.fa_assembly.RAST.CDS.501_mRNA | -
rxn01799_c0: deoxyuridine:orthophosphate 2-deoxy-D-ribosyltransferase | Phosphate + Deoxyuridine <-> Uracil + deoxyribose-1-phosphate | cytosol | 2.4.2.1, 2.4.2.23, 2.4.2.4, 2.4.2.3 | bin60.fa_assembly.RAST.CDS.1591 and bin60.fa_assembly.RAST.CDS.1591_mRNA | -
rxn01366_c0: Uridine:phosphate alpha-D-ribosyltransferase | Phosphate + Uridine <-> Uracil + Ribose 1-phosphate | cytosol | 2.4.2.2, 2.4.2.3 | bin60.fa_assembly.RAST.CDS.1591 and bin60.fa_assembly.RAST.CDS.1591_mRNA | -
rxn01648_c0: Cytidine:orthophosphate alpha-D-ribosyltransferase | Phosphate + Cytidine <-> Cytosine + Ribose 1-phosphate | cytosol | 2.4.2.2 | bin60.fa_assembly.RAST.CDS.1591 and bin60.fa_assembly.RAST.CDS.1591_mRNA | -
rxn01146_c0: thymidine:phosphate deoxy-alpha-D-ribosyltransferase | Phosphate + Thymidine <-> Thymine + deoxyribose-1-phosphate | cytosol | 2.4.2.2, 2.4.2.4 | bin60.fa_assembly.RAST.CDS.1591 and bin60.fa_assembly.RAST.CDS.1591_mRNA | -
rxn37797_c0: RXN-8850 | NADPH + H+ + 5-10-Methylenetetrahydrofolate + dUMP <-> NADP + Tetrahydrofolate + dTMP | cytosol | 2.1.1.148 | bin60.fa_assembly.RAST.CDS.32_mRNA and bin60.fa_assembly.RAST.CDS.32 | -
rxn01145_c0: Thymidylate 5'-phosphohydrolase | H2O + dTMP -> Phosphate + Thymidine | cytosol | 3.1.3.35, 3.1.3.5 | bin60.fa_assembly.RAST.CDS.501 and bin60.fa_assembly.RAST.CDS.1306_mRNA and bin60.fa_assembly.RAST.CDS.1306 and bin60.fa_assembly.RAST.CDS.501_mRNA | -
rxn01513_c0: ATP:dTMP phosphotransferase | ATP + H+ + dTMP <-> ADP + dTDP | cytosol | 2.7.4.13, 2.7.4.9, 2.7.4.12 | bin60.fa_assembly.RAST.CDS.750_mRNA and bin60.fa_assembly.RAST.CDS.1205_mRNA and bin60.fa_assembly.RAST.CDS.1205 and bin60.fa_assembly.RAST.CDS.750 | -
rxn01512_c0: ATP:dTDP phosphotransferase | ATP + dTDP <-> ADP + TTP | cytosol | 2.7.4.6 | bin60.fa_assembly.RAST.CDS.506_mRNA and bin60.fa_assembly.RAST.CDS.506 | -
rxn00363_c0: Cytidine-5'-monophosphate phosphohydrolase | H2O + CMP -> Phosphate + Cytidine | cytosol | 3.1.3.91, 3.1.3.5 | bin60.fa_assembly.RAST.CDS.501 and bin60.fa_assembly.RAST.CDS.1306_mRNA and bin60.fa_assembly.RAST.CDS.1306 and bin60.fa_assembly.RAST.CDS.501_mRNA | -
rxn00714_c0: P1,P4-bis(5'-uridyl)-tetraphosphate uridylohydrolase | H2O + UppppU -> UTP + H+ + UMP | cytosol | 3.6.1.17 | bin60.fa_assembly.RAST.CDS.1732 and bin60.fa_assembly.RAST.CDS.1732_mRNA | -
rxn00463_c0: Uridine triphosphate pyrophosphohydrolase | H2O + UTP -> PPi + 2 H+ + UMP | cytosol | 3.6.1.8, 3.6.1.19 | bin60.fa_assembly.RAST.CDS.1065 and bin60.fa_assembly.RAST.CDS.493_mRNA and bin60.fa_assembly.RAST.CDS.493 | -
rxn00708_c0: Uridine 5'-monophosphate phosphohydrolase | H2O + UMP -> Phosphate + Uridine | cytosol | 3.1.3.5 | bin60.fa_assembly.RAST.CDS.501 and bin60.fa_assembly.RAST.CDS.1306_mRNA and bin60.fa_assembly.RAST.CDS.1306 and bin60.fa_assembly.RAST.CDS.501_mRNA | -
rxn00119_c0: ATP:UMP phosphotransferase | ATP + H+ + UMP -> ADP + UDP | cytosol | 2.7.4.4, 2.7.4.22, 2.7.4.14 | - | -
rxn00412_c0: UTP:L-glutamine amido-ligase (ADP-forming) | H2O + ATP + L-Glutamine + UTP -> ADP + Phosphate + L-Glutamate + CTP + 2 H+ | cytosol | 6.3.4.2 | bin60.fa_assembly.RAST.CDS.100_mRNA and bin60.fa_assembly.RAST.CDS.100 | -
rxn00410_c0: UTP:ammonia ligase(ADP-forming) | ATP + NH3 + UTP -> ADP + Phosphate + CTP + 2 H+ | cytosol | 6.3.4.2 | bin60.fa_assembly.RAST.CDS.100_mRNA and bin60.fa_assembly.RAST.CDS.100 | -
rxn00117_c0: ATP:UDP phosphotransferase | ATP + UDP <-> ADP + UTP | cytosol | 2.7.4.6 | bin60.fa_assembly.RAST.CDS.506_mRNA and bin60.fa_assembly.RAST.CDS.506 | -
rxn01018_c0: Carbamoyl-phosphate:L-aspartate carbamoyltransferase | L-Aspartate + Carbamoylphosphate -> Phosphate + H+ + N-Carbamoyl-L-aspartate | cytosol | 2.1.3.2 | - | -
rxn01465_c0: (S)-Dihydroorotate amidohydrolase | N-Carbamoyl-L-aspartate + H+ -> S-Dihydroorotate + H2O | cytosol | 3.5.2.3 | - | -
rxn01361_c0: (S)-dihydroorotate:NAD+ oxidoreductase | NAD + S-Dihydroorotate -> NADH + H+ + Orotate | cytosol | 1.3.3.2, 1.3.1.14 | - | -
rxn01362_c0: Orotidine-5'-phosphate:diphosphate phospho-alpha-D-ribosyl-transferase | Orotate + PRPP -> PPi + H+ + Orotidylic acid | cytosol | 2.4.2.10 | - | -
rxn00710_c0: orotidine-5'-phosphate carboxy-lyase (UMP-forming) | Orotidylic acid + H+ -> CO2 + UMP | cytosol | 4.1.1.23 | - | -

Genes: bin60.fa_assembly.RAST.CDS.1340_mRNA, bin60.fa_assembly.RAST.CDS.787, bin60.fa_assembly.RAST.CDS.1340, bin60.fa_assembly.RAST.CDS.787_mRNA, bin60.fa_assembly.RAST.CDS.506_mRNA, bin60.fa_assembly.RAST.CDS.506, bin60.fa_assembly.RAST.CDS.501, bin60.fa_assembly.RAST.CDS.1306_mRNA, bin60.fa_assembly.RAST.CDS.1306, bin60.fa_assembly.RAST.CDS.501_mRNA, bin60.fa_assembly.RAST.CDS.994, bin60.fa_assembly.RAST.CDS.994_mRNA, bin60.fa_assembly.RAST.CDS.636_mRNA, bin60.fa_assembly.RAST.CDS.636, bin60.fa_assembly.RAST.CDS.72, bin60.fa_assembly.RAST.CDS.1065, bin60.fa_assembly.RAST.CDS.493_mRNA, bin60.fa_assembly.RAST.CDS.493, bin60.fa_assembly.RAST.CDS.1591, bin60.fa_assembly.RAST.CDS.1591_mRNA, bin60.fa_assembly.RAST.CDS.100_mRNA, bin60.fa_assembly.RAST.CDS.100, bin60.fa_assembly.RAST.CDS.1732, bin60.fa_assembly.RAST.CDS.1732_mRNA, bin60.fa_assembly.RAST.CDS.750_mRNA, bin60.fa_assembly.RAST.CDS.1205_mRNA, bin60.fa_assembly.RAST.CDS.1205, bin60.fa_assembly.RAST.CDS.750, bin60.fa_assembly.RAST.CDS.1423, bin60.fa_assembly.RAST.CDS.1423_mRNA, bin60.fa_assembly.RAST.CDS.32_mRNA, bin60.fa_assembly.RAST.CDS.32